ZS_bin_18_pep (JianfengLiu1/Biohydrogen_GEMs_iMeta): Reactions with no subsystem
Organism: an organism or community that the file does not name
125 reactions and 3 genes.

- 2 H+ + NADH + Ammonia + Pyruvate -> L-Alanine + H2O + NAD+ in the cytosol. L-alanine dehydrogenase, encoded by ZS_bin_18_GM000667.
- 0.000223 10-Formyltetrahydrofolate + 0.513689 L-Alanine + 0.000223 S-Adenosyl-L-methionine + 0.295792 L-Arginine + 0.241055 L-Asparagine + 0.241055 L-Aspartate + 54.1248 ATP + 0.005205 Calcium + 0.005205 Chloride + 0.000576 CoA + 0.0001 Co2+ + 0.133508 CTP + 0.000709 Copper + 0.09158 L-Cysteine + 0.026166 DATP + 0.027017 DCTP + 0.027017 DGTP + 0.026166 DTTP + 0.000223 FAD + 0.006715 Fe2+ + 0.007808 Iron (Fe3+) + 0.26316 L-Glutamine + 0.26316 L-Glutamate + 0.612638 Glycine + 0.215096 GTP + 48.6015 H2O + 0.094738 L-Histidine + 0.290529 L-Isoleucine + 0.195193 Potassium + 0.450531 L-Leucine + 0.343161 L-Lysine + 0.153686 L-Methionine + 0.008675 Magnesium + 0.000223 5,10-Methylenetetrahydrofolate + 0.000691 Manganese + 0.0001 Menaquinol 8 + 0.001831 NAD+ + 0.000447 NADP+ + 0.185265 L-Phenylalanine + 0.221055 L-Proline + 0.000223 Pyridoxal 5'-phosphate + 0.000223 Riboflavin C17H20N4O6 + 0.215792 L-Serine + 0.004338 Sulfate + 0.000223 5,6,7,8-Tetrahydrofolate + 0.000223 Thiamine diphosphate + 0.253687 L-Threonine + 0.056843 L-Tryptophan + 0.137896 L-Tyrosine + 0.1 Undecaprenyl-diphospho-N-acetylmuramoyl-(N-acetylglucosamine)-L-ala-D-glu-meso-2,6-diaminopimeloyl-D-ala-D-ala + 0.144104 UTP + 0.423162 L-Valine + 0.000341 Zinc -> 53.95 ADP + 53.95 H+ + 53.9457 Phosphate + 0.773903 Diphosphate in the cytosol. Biomass reaction, no gene assigned.
- Glyoxylate + 2 H+ + NADH + Ammonia -> Glycine + H2O + NAD+ in the cytosol. Glycine oxidoreductase (NADH), encoded by ZS_bin_18_GM000667.
- Hydrogen peroxide + H+ + NADH -> 2 H2O + NAD+ in the cytosol. NADH peroxidase (EC 1.11.1.1), encoded by ZS_bin_18_GM000480.
- H+ + NADH + O2 -> Hydrogen peroxide + NAD+ in the cytosol. NADH oxidase (EC 1.6.3.1, 1.6.3.3), encoded by ZS_bin_18_GM000238.
- 2 Hydroxymethyl phenol <-> in the extracellular space. 2  Hydroxymethyl phenol exchange, no gene assigned.
- 6-Phospho-D-gluconate <-> in the extracellular space. 6 Phospho D gluconate exchange, no gene assigned.
- L-alanine-D-glutamate-meso-2,6-diaminoheptanedioate <-> in the extracellular space. L-alanine-D-glutamate-meso-2,6-diaminoheptanedioate exchange, no gene assigned.
- L-alanine-L-glutamate <-> in the extracellular space. L-alanine-L-glutamate exchange, no gene assigned.
- L Arabinitol <-> in the extracellular space. L Arabinitol exchange, no gene assigned.
- L Arabinitol <-> in the extracellular space. L Arabinitol exchange, no gene assigned.
- Acetate <-> in the extracellular space. Acetate exchange, no gene assigned.
- Acetaldehyde <-> in the extracellular space. Acetaldehyde exchange, no gene assigned.
- N-Acetyl-D-glucosamine <-> in the extracellular space. N-Acetyl-D-glucosamine exchange, no gene assigned.
- N-Acetyl-D-mannosamine <-> in the extracellular space. N-Acetyl-D-mannosamine exchange, no gene assigned.
- N-Acetylmuramate <-> in the extracellular space. N-Acetylmuramate exchange, no gene assigned.
- R Acetoin <-> in the extracellular space. EX actn R LPAREN e RPAREN, no gene assigned.
- L-Alanine <-> in the extracellular space. L-Alanine exchange, no gene assigned.
- D-Alanyl-D-alanine <-> in the extracellular space. D-Alanyl-D-alanine exchange, no gene assigned.
- AMP <-> in the extracellular space. AMP exchange, no gene assigned.
- Arbutin <-> in the extracellular space. Arbutin exchange, no gene assigned.
- L-Arginine <-> in the extracellular space. L-Arginine exchange, no gene assigned.
- L Arginine phosphate <-> in the extracellular space. L Arginine phosphate exchange, no gene assigned.
- L-Ascorbate <-> in the extracellular space. L-Ascorbate exchange, no gene assigned.
- L-Asparagine <-> in the extracellular space. L-Asparagine exchange, no gene assigned.
- L-Aspartate <-> in the extracellular space. L-Aspartate exchange, no gene assigned.
- Benzoate <-> in the extracellular space. Benzoate exchange, no gene assigned.
- Calcium <-> in the extracellular space. Calcium exchange (EC 3.6.3.8), no gene assigned.
- Cellobiose <-> in the extracellular space. Cellobiose exchange, no gene assigned.
- Chloride <-> in the extracellular space. Chloride exchange, no gene assigned.
- CMP <-> in the extracellular space. CMP exchange, no gene assigned.
- CO2 <-> in the extracellular space. CO2 exchange, no gene assigned.
- CoA <-> in the extracellular space. EX coa LPAREN e RPAREN, no gene assigned.
- Co2+ <-> in the extracellular space. Co2+ exchange, no gene assigned.
- Copper <-> in the extracellular space. Cu2+ exchange, no gene assigned.
- L-Cysteine <-> in the extracellular space. L-Cysteine exchange, no gene assigned.
- Deoxycytidine <-> in the extracellular space. Deoxycytidine exchange, no gene assigned.
- Deoxyribose <-> in the extracellular space. Deoxy D Ribose exchange, no gene assigned.
- DTMP <-> in the extracellular space. DTMP exchange, no gene assigned.
- Fe2+ <-> in the extracellular space. Fe2+ exchange, no gene assigned.
- Iron (Fe3+) <-> in the extracellular space. Fe3+ exchange, no gene assigned.
- Folate <-> in the extracellular space. EX fol LPAREN e RPAREN, no gene assigned.
- D-Fructose <-> in the extracellular space. D-Fructose exchange, no gene assigned.
- Beta D-Galactose <-> in the extracellular space. Beta D-Galactose exchange, no gene assigned.
- D-Galactose <-> in the extracellular space. D-Galactose exchange, no gene assigned.
- Galactitol <-> in the extracellular space. Galactitol exchange, no gene assigned.
- D-Glucosamine <-> in the extracellular space. D-Glucosamine exchange, no gene assigned.
- D-Glucose <-> in the extracellular space. D-Glucose exchange, no gene assigned.
- Alpha D-glucose <-> in the extracellular space. EX_glc__aD_e, no gene assigned.
- L-Glutamine <-> in the extracellular space. L-Glutamine exchange, no gene assigned.
- L-Glutamate <-> in the extracellular space. L-Glutamate exchange, no gene assigned.
- Beta-1,3/1,4-glucan (Barley, n=4, Glc beta1->3,4 Glc) <-> in the extracellular space. Beta-1,3/1,4-glucan (Barley, n=4, Glc beta1->3,4 Glc) exchange, no gene assigned.
- Beta-1,3/1,4-glucan (Barley, n=6, Glc beta1->3,4 Glc) <-> in the extracellular space. Beta-1,3/1,4-glucan (Barley, n=6, Glc beta1->3,4 Glc) exchange, no gene assigned.
- Glycine <-> in the extracellular space. Glycine exchange, no gene assigned.
- Glycine betaine <-> in the extracellular space. Glycine betaine exchange, no gene assigned.
- Glycolate <-> in the extracellular space. Glycolate exchange, no gene assigned.
- GMP <-> in the extracellular space. GMP exchange, no gene assigned.
- Reduced glutathione <-> in the extracellular space. Reduced glutathione exchange, no gene assigned.
- Guanine <-> in the extracellular space. Guanine exchange, no gene assigned.
- H2O <-> in the extracellular space. H2O exchange, no gene assigned.
- Hydrogen sulfide <-> in the extracellular space. Hydrogen sulfide exchange, no gene assigned.
- H+ <-> in the extracellular space. H+ exchange, no gene assigned.
- L-Histidine <-> in the extracellular space. L-Histidine exchange, no gene assigned.
- Hydroquinone <-> in the extracellular space. Hydroquinone exchange, no gene assigned.
- L-Isoleucine <-> in the extracellular space. L-Isoleucine exchange, no gene assigned.
- Myo-Inositol <-> in the extracellular space. Myo-Inositol exchange, no gene assigned.
- Potassium <-> in the extracellular space. K+ exchange, no gene assigned.
- L-Lactate <-> in the extracellular space. L-Lactate exchange, no gene assigned.
- L-Leucine <-> in the extracellular space. L-Leucine exchange, no gene assigned.
- Laminaribiose <-> in the extracellular space. Laminaribiose exchange, no gene assigned.
- L-Lysine <-> in the extracellular space. L-Lysine exchange, no gene assigned.
- Maltose <-> in the extracellular space. Maltose exchange, no gene assigned.
- D-Mannose 1-phosphate <-> in the extracellular space. D Mannose 1 phosphate exchange, no gene assigned.
- D-Mannose <-> in the extracellular space. D-Mannose exchange, no gene assigned.
- Melibiose <-> in the extracellular space. Melibiose exchange, no gene assigned.
- D-Methionine <-> in the extracellular space. D-Methionine exchange, no gene assigned.
- L-Methionine <-> in the extracellular space. L-Methionine exchange, no gene assigned.
- L methionine R oxide <-> in the extracellular space. L methionine R oxide exchange, no gene assigned.
- L Methionine S oxide <-> in the extracellular space. L Methionine S oxide exchange, no gene assigned.
- L-methionine-R-sulfoxide <-> in the extracellular space. L-methionine-R-sulfoxide exchange, no gene assigned.
- L-Methionine Sulfoxide <-> in the extracellular space. L-Methionine S-oxide exchange, no gene assigned.
- Magnesium <-> in the extracellular space. Mg exchange, no gene assigned.
- Manganese <-> in the extracellular space. Mn2+ exchange, no gene assigned.
- D-Mannitol <-> in the extracellular space. D-Mannitol exchange, no gene assigned.
- Nicotinate <-> in the extracellular space. Nicotinate exchange, no gene assigned.
- Ammonium <-> in the extracellular space. Ammonia exchange, no gene assigned.
- NMN <-> in the extracellular space. NMN exchange, no gene assigned.
- O2 <-> in the extracellular space. O2 exchange, no gene assigned.
- Ornithine <-> in the extracellular space. Ornithine exchange, no gene assigned.
- L-Phenylalanine <-> in the extracellular space. L-Phenylalanine exchange, no gene assigned.
- Phosphate <-> in the extracellular space. Phosphate exchange, no gene assigned.
- Propanoyl phosphate <-> in the extracellular space. Propanoyl phosphate exchange, no gene assigned.
- L-Proline <-> in the extracellular space. L-Proline exchange, no gene assigned.
- L-Prolinylglycine <-> in the extracellular space. L-Prolinylglycine exchange, no gene assigned.
- Proline-histidine-glutamine tripeptide <-> in the extracellular space. EX_prohisglu_e, no gene assigned.
- Putrescine <-> in the extracellular space. Putrescine exchange, no gene assigned.
- Alpha-D-Ribose 5-phosphate <-> in the extracellular space. Alpha-D-Ribose 5-phosphate exchange, no gene assigned.
- Raffinose <-> in the extracellular space. Raffinose exchange, no gene assigned.
- D-Ribose <-> in the extracellular space. D-Ribose exchange, no gene assigned.
- Riboflavin C17H20N4O6 <-> in the extracellular space. Riboflavin exchange, no gene assigned.
- L-Rhamnose <-> in the extracellular space. L-Rhamnose exchange, no gene assigned.
- Salicin <-> in the extracellular space. Salicin exchange, no gene assigned.
- D-Sorbitol <-> in the extracellular space. D-Sorbitol exchange, no gene assigned.
- L-Serine <-> in the extracellular space. L-Serine exchange, no gene assigned.
- Serine-glutamine-glycine tripeptide <-> in the extracellular space. EX_serglugly_e, no gene assigned.
- Spermidine <-> in the extracellular space. Spermidine exchange, no gene assigned.
- Sucrose <-> in the extracellular space. Sucrose exchange, no gene assigned.
- Thiamin <-> in the extracellular space. Thiamin exchange, no gene assigned.
- L-Threonine <-> in the extracellular space. L-Threonine exchange, no gene assigned.
- Thymine <-> in the extracellular space. Thymine exchange, no gene assigned.
- Trimethylamine <-> in the extracellular space. EX_tmam_e, no gene assigned.
- Alpha,alpha'-Trehalose 6-phosphate <-> in the extracellular space. Alpha,alpha'-Trehalose 6-phosphate exchange, no gene assigned.
- Trehalose <-> in the extracellular space. Trehalose exchange, no gene assigned.
- L-Tryptophan <-> in the extracellular space. L-Tryptophan exchange, no gene assigned.
- L-Tyrosine <-> in the extracellular space. L-Tyrosine exchange, no gene assigned.
- UDP-N-acetyl-3-O-(1-carboxyvinyl)-D-glucosamine <-> in the extracellular space. EX_uaccg_e, no gene assigned.
- Undecaprenyl phosphate <-> in the extracellular space. Undecaprenyl phosphate exchange, no gene assigned.
- Uracil <-> in the extracellular space. Uracil exchange, no gene assigned.
- Urea <-> in the extracellular space. Urea exchange, no gene assigned.
- L-Valine <-> in the extracellular space. L-Valine exchange, no gene assigned.
- Xanthine <-> in the extracellular space. Xanthine exchange, no gene assigned.
- Xylotriose <-> in the extracellular space. Xylotriose exchange, no gene assigned.
- D-Xylose <-> in the extracellular space. D-Xylose exchange, no gene assigned.
- Xylobiose <-> in the extracellular space. Xylobiose exchange, no gene assigned.
- Zinc <-> in the extracellular space. Zinc exchange, no gene assigned.

Genes: ZS_bin_18_GM000667, ZS_bin_18_GM000480, ZS_bin_18_GM000238